Path2Models BMID000000142506: Phosphonate and phosphinate metabolism
Organism: Neisseria meningitidis serogroup B (strain G2136)
1 reaction and 1 gene.
The model assigns no subsystems; reactions are grouped by the KEGG pathway of their KEGG reaction, so a group may be only a fragment of its pathway. Arrows are two-way because the pipeline did not curate directions.

1. Phosphonoacetate phosphonohydrolase (MNXR6705_i), EC 3.11.1.2
   H2O + hydrogen phosphonatoacetate(2-) <-> H(+) + acetate + phosphate  (intracellular)
   Genes: NMBG2136_0038